AGORA2 Helicobacter pylori GAM96Ai: Exchange/demand reaction
Organism: Helicobacter pylori GAM96Ai
125 reactions and 103 genes.
Reactions are grouped by the subsystem they have in other AGORA2 strains.

1. Demand for ATP, Cytosolic
   ATP + H2O -> ADP + H+ + phosphate  (cytoplasm)
   MetaNetX MNXR892

2. DNA replication
   -> DNA replication  (cytoplasm)
   Genes: unknown genes and (WP_001970510.1 or HMPREF1430_RS07875) and (HMPREF1430_RS06545 or WP_000482439.1) and unknown gene and HMPREF1430_RS02650 and HMPREF1430_RS03440 and unknown gene and (WP_001968312.1 or HMPREF1430_RS00285) and HMPREF1430_RS03780 and unknown gene and HMPREF1430_RS06065 and HMPREF1430_RS06275 and (HMPREF1430_RS05850 or WP_002207621.1) and unknown genes and HMPREF1430_RS00280 and (WP_001969749.1 or HMPREF1430_RS04835) and unknown genes

3. Protein biosynthesis
   -> Protein biosynthesis  (cytoplasm)
   Genes: (HMPREF1430_RS03320 or WP_001969305.1) and HMPREF1430_RS06540 and HMPREF1430_RS06200 and HMPREF1430_RS00340 and HMPREF1430_RS06845 and HMPREF1430_RS06890 and HMPREF1430_RS06900 and unknown gene and HMPREF1430_RS06800 and HMPREF1430_RS06860 and HMPREF1430_RS07250 and HMPREF1430_RS06835 and HMPREF1430_RS03980 and HMPREF1430_RS06830 and HMPREF1430_RS00180 and HMPREF1430_RS06775 and HMPREF1430_RS06195 and HMPREF1430_RS05595 and HMPREF1430_RS06585 and HMPREF1430_RS07910 and HMPREF1430_RS06120 and HMPREF1430_RS06875 and HMPREF1430_RS06910 and HMPREF1430_RS06055 and HMPREF1430_RS00960 and HMPREF1430_RS01850 and HMPREF1430_RS00430 and HMPREF1430_RS05240 and HMPREF1430_RS02280 and HMPREF1430_RS06895 and HMPREF1430_RS06795 and HMPREF1430_RS06885 and HMPREF1430_RS02505 and HMPREF1430_RS06865 and HMPREF1430_RS07545 and HMPREF1430_RS00955 and HMPREF1430_RS04540 and HMPREF1430_RS06840 and HMPREF1430_RS04555 and HMPREF1430_RS06905 and HMPREF1430_RS05560 and HMPREF1430_RS01585 and HMPREF1430_RS02920 and HMPREF1430_RS06870 and HMPREF1430_RS00995 and HMPREF1430_RS06855 and HMPREF1430_RS06850 and HMPREF1430_RS07900 and HMPREF1430_RS00210 and HMPREF1430_RS00950 and HMPREF1430_RS00925 and HMPREF1430_RS07550 and HMPREF1430_RS06790 and (WP_001969070.1 or HMPREF1430_RS02700) and HMPREF1430_RS01015 and HMPREF1430_RS03850 and HMPREF1430_RS04600 and HMPREF1430_RS06915 and HMPREF1430_RS06785 and HMPREF1430_RS06550 and HMPREF1430_RS00720 and HMPREF1430_RS06825 and HMPREF1430_RS06350 and HMPREF1430_RS00380 and unknown genes and HMPREF1430_RS06880 and HMPREF1430_RS00190 and HMPREF1430_RS07585 and HMPREF1430_RS03985 and HMPREF1430_RS06820 and HMPREF1430_RS00970 and HMPREF1430_RS07160 and HMPREF1430_RS07915 and HMPREF1430_RS00235 and HMPREF1430_RS03680 and HMPREF1430_RS00975

4. RNA transcription
   -> RNA transcription  (cytoplasm)
   Genes: (WP_001969485.1 or HMPREF1430_RS03845) and unknown gene and HMPREF1430_RS00965 and HMPREF1430_RS00205 and unknown genes and HMPREF1430_RS03510 and unknown gene and (WP_001925366.1 or HMPREF1430_RS06370) and HMPREF1430_RS00965 and HMPREF1430_RS06780 and HMPREF1430_RS03080 and (HMPREF1430_RS07525 or WP_025451212.1)

Boundary reactions, cytoplasm, leaves the system: 4-Hydroxy-benzyl alcohol; 5-deoxyribose; 5-Methylthio-D-ribose; S-Adenosyl-4-methylthio-2-oxobutanoate; Sodium; Biotin; 5-Deoxyadenosine; L-homocysteine; KDO(2)-lipid IV(A) with laurate.

Boundary reactions, cytoplasm, both ways: 4,5-dihydroxy-2,3-pentanedione; Produced biomass; Sulfur.

Boundary reactions, extracellular, both ways: 7-Aminoclonazepam; chenodeoxycholate; Acetate; Acetoacetate; Adenosylcobalamin; 2-Oxoglutarate; L-alanine; L-alanyl-L-aspartate; L-alanyl-L-glutamine; L-alanyl-L-glutamate; L-alanylglycine; L-alanyl-L-histidine; L-alanyl-L-leucine; L-alanyl-L-threonine; 7-Amino Nitrozepam; L-arginine; L-asparagine; L-aspartate; Biotin; Butyrate; benzoate; Benzamide; calcium(2+); L-cysteinylglycine; Chloramphenicol; Cholate; Chloride; Carbon dioxide; Co2+; Cu2+; L-cysteine; Clonazepam; deoxycholic acid; glycochenodeoxycholate; Fe2+; Fe3+; Folate; Fumarate; D-Galactose; glycocholate; D-glucose; D-gluconate; L-glutamine; L-glutamate; Glycine; Glycyl-L-asparagine; Glycyl-L-aspartate; glycine betaine; Glycerol; Gly-Cys; Glycyl-L-glutamine; Glycyl-L-glutamate; Glycylleucine; Glycyl-L-methionine; Glycylphenylalanine; Glycylproline; Glycyl-L-tyrosine; proton; Water; Hydrogen sulfide; L-histidine; Hypoxanthine; L-isoleucine; potassium; L-lactate; L-leucine; L-lysine; L-malate; D-Methionine; L-methionine; L-methionyl-L-alanine; L-methionine-R-sulfoxide; L-Methionine Sulfoxide; magnesium; Mn2+; Menaquinone 8; Sodium; Nicotinate; Nicotinamide; Nitrosochloramphenicol; Ammonium; nickel; Nitrite; Nitrazepam, Benzalin, Neozepam; O2; L-phenylalanine; Protoheme; hydrogenphosphate; Pimelate; (R)-Pantothenate; Diphosphate; L-proline; Putrescine; Pyridoxine; Pyruvate; Riboflavin; L-serine; sulfate; Spermidine; Succinate; Taurine; taurocholate; taurochenodeoxycholate; Taurodeoxycholic acid; Thiamin; Thymidine; Urea; L-valine; Zinc.

Genes: WP_001970510.1, HMPREF1430_RS07875, HMPREF1430_RS06545, WP_000482439.1, HMPREF1430_RS02650, HMPREF1430_RS03440, WP_001968312.1, HMPREF1430_RS00285, HMPREF1430_RS03780, HMPREF1430_RS06065, HMPREF1430_RS06275, HMPREF1430_RS05850, WP_002207621.1, HMPREF1430_RS00280, WP_001969749.1, HMPREF1430_RS04835, HMPREF1430_RS03320, WP_001969305.1, HMPREF1430_RS06540, HMPREF1430_RS06200, HMPREF1430_RS00340, HMPREF1430_RS06845, HMPREF1430_RS06890, HMPREF1430_RS06900, HMPREF1430_RS06800, HMPREF1430_RS06860, HMPREF1430_RS07250, HMPREF1430_RS06835, HMPREF1430_RS03980, HMPREF1430_RS06830, HMPREF1430_RS00180, HMPREF1430_RS06775, HMPREF1430_RS06195, HMPREF1430_RS05595, HMPREF1430_RS06585, HMPREF1430_RS07910, HMPREF1430_RS06120, HMPREF1430_RS06875, HMPREF1430_RS06910, HMPREF1430_RS06055, HMPREF1430_RS00960, HMPREF1430_RS01850, HMPREF1430_RS00430, HMPREF1430_RS05240, HMPREF1430_RS02280, HMPREF1430_RS06895, HMPREF1430_RS06795, HMPREF1430_RS06885, HMPREF1430_RS02505, HMPREF1430_RS06865, HMPREF1430_RS07545, HMPREF1430_RS00955, HMPREF1430_RS04540, HMPREF1430_RS06840, HMPREF1430_RS04555, HMPREF1430_RS06905, HMPREF1430_RS05560, HMPREF1430_RS01585, HMPREF1430_RS02920, HMPREF1430_RS06870, HMPREF1430_RS00995, HMPREF1430_RS06855, HMPREF1430_RS06850, HMPREF1430_RS07900, HMPREF1430_RS00210, HMPREF1430_RS00950, HMPREF1430_RS00925, HMPREF1430_RS07550, HMPREF1430_RS06790, WP_001969070.1, HMPREF1430_RS02700, HMPREF1430_RS01015, HMPREF1430_RS03850, HMPREF1430_RS04600, HMPREF1430_RS06915, HMPREF1430_RS06785, HMPREF1430_RS06550, HMPREF1430_RS00720, HMPREF1430_RS06825, HMPREF1430_RS06350, HMPREF1430_RS00380, HMPREF1430_RS06880, HMPREF1430_RS00190, HMPREF1430_RS07585, HMPREF1430_RS03985, HMPREF1430_RS06820, HMPREF1430_RS00970, HMPREF1430_RS07160, HMPREF1430_RS07915, HMPREF1430_RS00235, HMPREF1430_RS03680, HMPREF1430_RS00975, WP_001969485.1, HMPREF1430_RS03845, HMPREF1430_RS00965, HMPREF1430_RS00205, HMPREF1430_RS03510, WP_001925366.1, HMPREF1430_RS06370, HMPREF1430_RS06780, HMPREF1430_RS03080, HMPREF1430_RS07525, WP_025451212.1